A KEGG organism pathway
Organism: Dyadobacter pollutisoli (Prokaryotes > Bacteria > Bacteroidota > Dyadobacter) (part 2 of 3)
Derived from the reference map by orthology, which does not show that the pathway is active here.

Reaction sequence 15 (genes listed for only part of it):
(3) L-Aspartate 4-semialdehyde <=> L-Homoserine. L-Homoserine + NAD+ <=> L-Aspartate 4-semialdehyde + NADH + H+ (R01773, EC 1.1.1.3). Catalysed by bifunctional aspartokinase / homoserine dehydrogenase 1: thrA. Alternatively: L-Homoserine + NADP+ <=> L-Aspartate 4-semialdehyde + NADPH + H+ (R01775, EC 1.1.1.3). Catalysed by bifunctional aspartokinase / homoserine dehydrogenase 1: thrA.
(4) L-Homoserine <=> O-Phospho-L-homoserine. Reaction R01771. No gene is listed for this step.
(5) O-Phospho-L-homoserine <=> L-Threonine. O-Phospho-L-homoserine + H2O <=> L-Threonine + Orthophosphate (R01466, EC 4.2.3.1). Catalysed by threonine synthase: thrC (ON006_25100).

Reaction sequence 16 (genes listed for only part of it):
(1) Acetyl-CoA + Oxaloacetate <=> Citrate. Citrate + CoA <=> Acetyl-CoA + H2O + Oxaloacetate (R00351, EC 2.3.3.1). Catalysed by citrate synthase: ON006_09395.
(2) Citrate <=> cis-Aconitate. Citrate <=> cis-Aconitate + H2O (R01325, EC 4.2.1.3). Catalysed by aconitate hydratase 2 / 2-methylisocitrate dehydratase: ON006_10760; aconitate hydratase A / 2-methylisocitrate dehydratase: ON006_10755.
(3) cis-Aconitate <=> Isocitrate. Isocitrate <=> cis-Aconitate + H2O (R01900, EC 4.2.1.3). Catalysed by aconitate hydratase 2 / 2-methylisocitrate dehydratase: ON006_10760; aconitate hydratase A / 2-methylisocitrate dehydratase: ON006_10755.
(4) Isocitrate <=> Glyoxylate. Reaction R00479. No gene is listed for this step.
(5) Acetyl-CoA + Glyoxylate => (S)-Malate. Reaction R00472 or R00473 then R10612. No gene is listed for this step.
(6) (S)-Malate <=> Oxaloacetate. (S)-Malate + NAD+ <=> Oxaloacetate + NADH + H+ (R00342, EC 1.1.1.37). Catalysed by malate dehydrogenase: mdh (ON006_28950).

Reaction sequence 17 (genes listed for only part of it):
(1) D-Glucose 1-phosphate <=> ADP-glucose. Reaction R00948. No gene is listed for this step.
(2) ADP-glucose <=> Amylose. ADP-glucose + Amylose <=> ADP + Amylose (R02421, EC 2.4.1.21). Catalysed by starch synthase: ON006_29425.
(3) Amylose <=> Starch (R02110, EC 2.4.1.18). Catalysed by 1,4-alpha-glucan branching enzyme: ON006_06810, glgB (ON006_13985).
(4) Starch <=> Maltodextrin. Starch + n H2O <=> (n+1) Maltodextrin (R11261, EC 3.2.1.68). Catalysed by isoamylase: glgX (ON006_10975), glgX (ON006_11340).
(5) Maltodextrin <=> 1-alpha-D-[(1->4)-alpha-D-Glucosyl](n-1)-alpha-D-glucopyranoside. Reaction R01824. No gene is listed for this step.
(6) 1-alpha-D-[(1->4)-alpha-D-Glucosyl](n-1)-alpha-D-glucopyranoside <=> alpha,alpha-Trehalose. 1-alpha-D-[(1->4)-alpha-D-Glucosyl](n-1)-alpha-D-glucopyranoside + H2O <=> alpha,alpha-Trehalose + Maltodextrin (R11256, EC 3.2.1.141). Catalysed by maltooligosyltrehalose trehalohydrolase: treZ (ON006_09250), treZ (ON006_11335).

Reaction sequence 18 (genes listed for only part of it):
(1) Ammonia <=> L-Glutamine. ATP + L-Glutamate + Ammonia <=> ADP + Orthophosphate + L-Glutamine (R00253, EC 6.3.1.2). Catalysed by glutamine synthetase: ON006_08090, ON006_08100, ON006_30210.
(2) L-Glutamine <=> Carbamoyl phosphate. 2 ATP + L-Glutamine + HCO3- + H2O <=> 2 ADP + Orthophosphate + L-Glutamate + Carbamoyl phosphate (R00575, EC 6.3.5.5). Catalysed by carbamoyl-phosphate synthase large subunit: carB (ON006_16595); carbamoyl-phosphate synthase small subunit: carA (ON006_28515).
(3) Carbamoyl phosphate <=> L-Citrulline. Reaction R01398. No gene is listed for this step.
(4) L-Citrulline <=> N-(L-Arginino)succinate. ATP + L-Citrulline + L-Aspartate <=> AMP + Diphosphate + N-(L-Arginino)succinate (R01954, EC 6.3.4.5). Catalysed by argininosuccinate synthase: ON006_28775.
(5) N-(L-Arginino)succinate <=> L-Arginine. N-(L-Arginino)succinate <=> Fumarate + L-Arginine (R01086, EC 4.3.2.1). Catalysed by argininosuccinate lyase: argH (ON006_27170).
(6) L-Arginine <=> CO2 + Ammonia. Reaction R13308. No gene is listed for this step.

Reaction sequence 19:
(1) Chorismate <=> Prephenate (R01715, EC 5.4.99.5). Catalysed by chorismate mutase: ON006_28630; chorismate mutase / prephenate dehydratase: pheA (ON006_31670).
(2) Prephenate <=> Phenylpyruvate. Prephenate <=> Phenylpyruvate + H2O + CO2 (R01373, EC 4.2.1.51). Catalysed by chorismate mutase / prephenate dehydratase: pheA.
(3) Phenylpyruvate <=> L-Phenylalanine. L-Phenylalanine + 2-Oxoglutarate <=> Phenylpyruvate + L-Glutamate (R00694, EC 2.6.1.1, 2.6.1.9). Catalysed by aspartate aminotransferase: ON006_24620; histidinol-phosphate aminotransferase: ON006_07560, hisC, ON006_17430.

Reaction sequence 20 (genes listed for only part of it):
(1) Lycopene <=> gamma-Carotene. Reaction R05341. No gene is listed for this step.
(2) gamma-Carotene <=> beta-Carotene. Reaction R03824. No gene is listed for this step.
(3) beta-Carotene <=> beta-Cryptoxanthin. beta-Carotene + 2 Reduced ferredoxin + H+ + Oxygen <=> beta-Cryptoxanthin + 2 Oxidized ferredoxin + H2O (R07558, EC 1.14.15.24). Catalysed by beta-carotene 3-hydroxylase: ON006_14400.
(4) beta-Cryptoxanthin <=> Zeaxanthin. beta-Cryptoxanthin + 2 Reduced ferredoxin + H+ + Oxygen <=> Zeaxanthin + 2 Oxidized ferredoxin + H2O (R07559, EC 1.14.15.24). Catalysed by beta-carotene 3-hydroxylase: ON006_14400.

Further reactions:
  3-Oxo-OPC8-CoA <=> OPC6-CoA. OPC6-CoA + Acetyl-CoA <=> CoA + 3-Oxo-OPC8-CoA (R07891, EC 2.3.1.16). Catalysed by acetyl-CoA acyltransferase: ON006_23980.
  3-Oxo-OPC6-CoA <=> OPC4-CoA. OPC4-CoA + Acetyl-CoA <=> CoA + 3-Oxo-OPC6-CoA (R07895, EC 2.3.1.16). Catalysed by acetyl-CoA acyltransferase: ON006_23980.
  3-Oxo-OPC4-CoA <=> (+)-7-Isojasmonic acid CoA. (+)-7-Isojasmonic acid CoA + Acetyl-CoA <=> CoA + 3-Oxo-OPC4-CoA (R07899, EC 2.3.1.16). Catalysed by acetyl-CoA acyltransferase: ON006_23980.
  15-cis-Phytoene <=> all-trans-Phytofluene. 15-cis-Phytoene + Acceptor <=> all-trans-Phytofluene + Reduced acceptor (R09692, EC 1.3.99.28, 1.3.99.29, 1.3.99.31). Catalysed by phytoene desaturase: crtI (ON006_14385).
  all-trans-Phytofluene <=> all-trans-zeta-Carotene. all-trans-Phytofluene + Acceptor <=> all-trans-zeta-Carotene + Reduced acceptor (R04787, EC 1.3.99.28, 1.3.99.29, 1.3.99.31). Catalysed by phytoene desaturase: crtI.
  all-trans-zeta-Carotene <=> all-trans-Neurosporene. all-trans-zeta-Carotene + Reduced acceptor + Oxygen <=> all-trans-Neurosporene + 2 H2O + Acceptor (R04798, EC 1.3.99.26, 1.3.99.28, 1.3.99.31). Catalysed by phytoene desaturase: crtI.
  all-trans-Neurosporene <=> Lycopene. all-trans-Neurosporene + Reduced acceptor + Oxygen <=> Lycopene + Acceptor + 2 H2O (R04800, EC 1.3.99.26, 1.3.99.31). Catalysed by phytoene desaturase: crtI.
  Acetyl-CoA <=> Acetoacetyl-CoA. 2 Acetyl-CoA <=> CoA + Acetoacetyl-CoA (R00238, EC 2.3.1.16, 2.3.1.9). Catalysed by acetyl-CoA C-acetyltransferase: ON006_16350; acetyl-CoA acyltransferase: ON006_23980.
  Glycine <=> L-Serine. 5,10-Methylenetetrahydrofolate + Glycine + H2O <=> Tetrahydrofolate + L-Serine (R00945, EC 2.1.2.1). Catalysed by glycine hydroxymethyltransferase: ON006_25160.
  Hydroxypyruvate <=> D-Glycerate. D-Glycerate + NAD+ <=> Hydroxypyruvate + NADH + H+ (R01388, EC 1.1.1.29). Catalysed by glycerate dehydrogenase: ON006_27860.
  Glycine <=> Ammonia. Glycine + Tetrahydrofolate + NAD+ <=> 5,10-Methylenetetrahydrofolate + Ammonia + CO2 + NADH + H+ (R01221, EC 1.4.1.27). Catalysed by glycine cleavage system P protein (glycine dehydrogenase): gcvP (ON006_26640); dihydrolipoyl dehydrogenase: lpdA (ON006_26160); glycine cleavage system T protein (aminomethyltransferase): gcvT (ON006_29385); glycine cleavage system H protein: gcvH (ON006_28985).
  2-Polyprenyl-6-hydroxyphenol <=> 2-Polyprenyl-6-methoxyphenol. 2-Polyprenyl-6-hydroxyphenol + S-Adenosyl-L-methionine <=> 2-Polyprenyl-6-methoxyphenol + S-Adenosyl-L-homocysteine (R08769, EC 2.1.1.222). Catalysed by 2-polyprenyl-6-hydroxyphenyl methylase / 3-demethylubiquinone-9 3-methyltransferase: ubiG (ON006_12870).
  2-Methoxy-6-all-trans-polyprenyl-1,4-benzoquinol <=> 5-Methoxy-2-methyl-3-(all-trans-polyprenyl)benzene-1,4-diol. S-Adenosyl-L-methionine + 2-Methoxy-6-all-trans-polyprenyl-1,4-benzoquinol <=> S-Adenosyl-L-homocysteine + 5-Methoxy-2-methyl-3-(all-trans-polyprenyl)benzene-1,4-diol (R09737, EC 2.1.1.201). Catalysed by demethylmenaquinone methyltransferase / 2-methoxy-6-polyprenyl-1,4-benzoquinol methylase: ubiE.
  3-Demethylubiquinol <=> Ubiquinol. S-Adenosyl-L-methionine + 3-Demethylubiquinol <=> S-Adenosyl-L-homocysteine + Ubiquinol (R12657, EC 2.1.1.64). Catalysed by 2-polyprenyl-6-hydroxyphenyl methylase / 3-demethylubiquinone-9 3-methyltransferase: ubiG.
  D-Fructose 6-phosphate <=> D-Mannose 6-phosphate. D-Mannose 6-phosphate <=> D-Fructose 6-phosphate (R00772, EC 5.3.1.8). Catalysed by mannose-6-phosphate isomerase: ON006_22245.
  D-Mannose 6-phosphate <=> D-Mannose 1-phosphate (R01818, EC 5.4.2.8). Catalysed by phosphomannomutase: glmM (ON006_28740).
  D-Mannose 1-phosphate <=> GDP-mannose. GTP + D-Mannose 1-phosphate <=> Diphosphate + GDP-mannose (R00885, EC 2.7.7.13). Catalysed by mannose-1-phosphate guanylyltransferase: ON006_25580.
  1-Deoxypentalenate <=> 1-Deoxy-11beta-hydroxypentalenate. 1-Deoxypentalenate + 2-Oxoglutarate + Oxygen <=> 1-Deoxy-11beta-hydroxypentalenate + Succinate + CO2 (R10157, EC 1.14.11.35). Catalysed by 1-deoxypentalenic acid 11beta-hydroxylase: ON006_25290.
  Anthraniloyl-CoA <=> 2-Methylquinolin-4-ol. Anthraniloyl-CoA + 2 Malonyl-CoA <=> 2-Methylquinolin-4-ol + 3 CO2 + 3 CoA (R12049, EC 2.3.1.-). Catalysed by acyl carrier protein: ON006_02855, ON006_14195, ON006_14225, ON006_25725.
  Indoleglycerol phosphate <=> Indole. Indoleglycerol phosphate <=> Indole + D-Glyceraldehyde 3-phosphate (R02340, EC 4.2.1.20). Catalysed by tryptophan synthase alpha chain: trpA; tryptophan synthase beta chain: trpB.
  L-Methionine <=> S-Adenosyl-L-methionine. Orthophosphate + Diphosphate + S-Adenosyl-L-methionine <=> ATP + L-Methionine + H2O (R00177, EC 2.5.1.6). Catalysed by S-adenosylmethionine synthetase: metK (ON006_21655).
  L-Tryptophan <=> Tryptamine. L-Tryptophan <=> Tryptamine + CO2 (R00685, EC 4.1.1.105, 4.1.1.28). Catalysed by aromatic-L-amino-acid/L-tryptophan decarboxylase: ON006_08775.
  L-Serine <=> O-Acetyl-L-serine. L-Serine + Acetyl-CoA <=> O-Acetyl-L-serine + CoA (R00586, EC 2.3.1.30). Catalysed by serine O-acetyltransferase: ON006_04505, ON006_06955.
  alpha-Carotene <=> Zeinoxanthin. alpha-Carotene + 2 Reduced ferredoxin + H+ + Oxygen <=> Zeinoxanthin + 2 Oxidized ferredoxin + H2O (R07530, EC 1.14.15.24). Catalysed by beta-carotene 3-hydroxylase: ON006_14400.
  Canthaxanthin <=> Phoenicoxanthin. Canthaxanthin + 2 Reduced ferredoxin + H+ + Oxygen <=> Phoenicoxanthin + 2 Oxidized ferredoxin + H2O (R07568, EC 1.14.15.24). Catalysed by beta-carotene 3-hydroxylase: ON006_14400.
  Phoenicoxanthin <=> Astaxanthin. Phoenicoxanthin + 2 Reduced ferredoxin + H+ + Oxygen <=> Astaxanthin + 2 Oxidized ferredoxin + H2O (R07572, EC 1.14.15.24). Catalysed by beta-carotene 3-hydroxylase: ON006_14400.
  L-Arogenate <=> L-Phenylalanine. L-Arogenate <=> L-Phenylalanine + H2O + CO2 (R00691, EC 4.2.1.51). Catalysed by chorismate mutase / prephenate dehydratase: pheA.
  L-Histidine => Hercynine. L-Histidine + 3 S-Adenosyl-L-methionine + H+ <=> Hercynine + 3 S-Adenosyl-L-homocysteine (R01169, EC 2.1.1.44). Catalysed by L-histidine Nalpha-methyltransferase: ON006_11165.
  trans,trans-Farnesyl diphosphate <=> di-trans,poly-cis-Undecaprenyl diphosphate. trans,trans-Farnesyl diphosphate + 8 Isopentenyl diphosphate <=> di-trans,poly-cis-Undecaprenyl diphosphate + 8 Diphosphate (R06447, EC 2.5.1.31). Catalysed by undecaprenyl diphosphate synthase: ON006_28595.
  trans,trans-Farnesyl diphosphate <=> all-trans-Octaprenyl diphosphate. trans,trans-Farnesyl diphosphate + 5 Isopentenyl diphosphate <=> all-trans-Octaprenyl diphosphate + 5 Diphosphate (R09248, EC 2.5.1.90). Catalysed by octaprenyl-diphosphate synthase: ON006_18210.
  Acyl-carrier protein + Malonyl-CoA <=> Malonyl-[acyl-carrier protein]. Malonyl-CoA + Acyl-carrier protein <=> CoA + Malonyl-[acyl-carrier protein] (R01626, EC 2.3.1.39). Catalysed by [acyl-carrier-protein] S-malonyltransferase: fabD (ON006_26010).
  Acetyl-CoA <=> Malonyl-CoA. ATP + Acetyl-CoA + HCO3- <=> ADP + Orthophosphate + Malonyl-CoA (R00742, EC 6.4.1.2). Catalysed by acetyl-CoA carboxylase, biotin carboxylase subunit: accC (ON006_26995); acetyl-CoA carboxylase carboxyl transferase subunit alpha: ON006_01885; acetyl-CoA carboxylase carboxyl transferase subunit beta: accD (ON006_23325); acetyl-CoA carboxylase biotin carboxyl carrier protein: accB (ON006_27000).
  Acetaldehyde <=> Acetate. Acetaldehyde + NAD+ + H2O <=> Acetate + NADH + H+ (R00710, EC 1.2.1.3). Catalysed by aldehyde dehydrogenase (NAD+): ON006_15040.
  Acetate <=> Acetyl-CoA. ATP + Acetate + CoA <=> AMP + Diphosphate + Acetyl-CoA (R00235, EC 6.2.1.1). Catalysed by acetyl-CoA synthetase: acs (ON006_18620).
  Propanoyl-CoA + Acetyl-CoA <=> 2-Methylacetoacetyl-CoA. Propanoyl-CoA + Acetyl-CoA <=> CoA + 2-Methylacetoacetyl-CoA (R00927, EC 2.3.1.16). Catalysed by acetyl-CoA acyltransferase: ON006_23980.
  cis-beta-D-Glucosyl-2-hydroxycinnamate <=> cis-2-Hydroxycinnamate. cis-beta-D-Glucosyl-2-hydroxycinnamate + H2O <=> cis-2-Hydroxycinnamate + D-Glucose (R04998, EC 3.2.1.21). Catalysed by beta-glucosidase: ON006_19230.
  Acetaldehyde <=> Acetate. Acetaldehyde + NADP+ + H2O <=> Acetate + NADPH + H+ (R00711, EC 1.2.1.-). Catalysed by aldehyde dehydrogenase: ON006_04585.
  Malonyl-CoA <=> Dodecanoyl-[acyl-carrier protein]. Malonyl-CoA + Acetyl-CoA <=> Dodecanoyl-[acyl-carrier protein] (R11671). Catalysed by 3-oxoacyl-[acyl-carrier protein] reductase: fabG (ON006_14235), fabG (ON006_17200), ON006_20920, ON006_29445; enoyl-[acyl-carrier protein] reductase I: ON006_24230; [acyl-carrier-protein] S-malonyltransferase: fabD.
  L-Aspartate <=> Oxaloacetate. L-Aspartate + 2-Oxoglutarate <=> Oxaloacetate + L-Glutamate (R00355, EC 2.6.1.1). Catalysed by aspartate aminotransferase: ON006_24620.
  Pyruvate <=> Phosphoenolpyruvate. ATP + Pyruvate <=> ADP + Phosphoenolpyruvate (R00200, EC 2.7.1.40). Catalysed by pyruvate kinase: pyk (ON006_22625).
  Pyruvate <=> Acetyl-CoA. Pyruvate + CoA + NAD+ <=> Acetyl-CoA + CO2 + NADH + H+ (R00209, EC 1.2.1.104). Catalysed by pyruvate dehydrogenase E1 component subunit alpha: pdhA (ON006_25590); pyruvate dehydrogenase E1 component subunit beta: ON006_23460; dihydrolipoyl dehydrogenase: lpdA; pyruvate dehydrogenase E2 component (dihydrolipoyllysine-residue acetyltransferase): ON006_01905.
  Sinapyl alcohol <=> Syringyl lignin (R03919, EC 1.11.1.21). Catalysed by catalase-peroxidase: katG (ON006_09210).
  3,4-Dihydroxy-L-phenylalanine <=> Dopamine. 3,4-Dihydroxy-L-phenylalanine <=> Dopamine + CO2 (R02080, EC 4.1.1.28). Catalysed by aromatic-L-amino-acid/L-tryptophan decarboxylase: ON006_08775.
  Dopamine <=> 3,4-Dihydroxyphenylacetaldehyde. Dopamine + H2O + Oxygen <=> 3,4-Dihydroxyphenylacetaldehyde + Ammonia + Hydrogen peroxide (R04300, EC 1.4.3.21). Catalysed by primary-amine oxidase: ON006_01530, ON006_05330.
  L-Tyrosine <=> 3-(4-Hydroxyphenyl)pyruvate. L-Tyrosine + 2-Oxoglutarate <=> 3-(4-Hydroxyphenyl)pyruvate + L-Glutamate (R00734, EC 2.6.1.1, 2.6.1.9). Catalysed by aspartate aminotransferase: ON006_24620; histidinol-phosphate aminotransferase: ON006_07560, hisC, ON006_17430.
  L-Tyrosine <=> Tyramine. L-Tyrosine <=> Tyramine + CO2 (R00736, EC 4.1.1.28). Catalysed by aromatic-L-amino-acid/L-tryptophan decarboxylase: ON006_08775.
  Coniferyl alcohol <=> Guaiacyl lignin (R02596, EC 1.11.1.21). Catalysed by catalase-peroxidase: katG.
  4-Coumaryl alcohol <=> p-Hydroxyphenyl lignin (R04007, EC 1.11.1.21). Catalysed by catalase-peroxidase: katG.
  Dimethylallyl diphosphate <=> tRNA containing 6-isopentenyladenosine. Dimethylallyl diphosphate + tRNA adenine <=> Diphosphate + tRNA containing 6-isopentenyladenosine (R01122, EC 2.5.1.75). Catalysed by tRNA dimethylallyltransferase: miaA (ON006_09385), miaA (ON006_30840).
  Dimethylallyl diphosphate <=> 1-Hydroxy-2-methyl-2-butenyl 4-diphosphate. Dimethylallyl diphosphate + 2 Oxidized ferredoxin + H2O <=> 1-Hydroxy-2-methyl-2-butenyl 4-diphosphate + 2 Reduced ferredoxin + 2 H+ (R08210, EC 1.17.7.4). Catalysed by 4-hydroxy-3-methylbut-2-en-1-yl diphosphate reductase: ON006_24025.
  Menaquinone <=> Menaquinol. Menaquinone + H+ + NADH <=> Menaquinol + NAD+ (R02964, EC 1.6.5.2). Catalysed by NAD(P)H dehydrogenase (quinone): ON006_00640.
  Phylloquinol <=> Phylloquinone. Phylloquinone + NADH + H+ <=> Phylloquinol + NAD+ (R03816, EC 1.6.5.2). Catalysed by NAD(P)H dehydrogenase (quinone): ON006_00640.
  (S)-2-Acetolactate <=> (R)-Acetoin. (S)-2-Acetolactate <=> (R)-Acetoin + CO2 (R02948, EC 4.1.1.5). Catalysed by acetolactate decarboxylase: budA (ON006_14000).
  L-Valine <=> 3-Methyl-2-oxobutanoic acid. L-Valine + Pyruvate <=> 3-Methyl-2-oxobutanoic acid + L-Alanine (R01215, EC 2.6.1.66). Catalysed by alanine-synthesizing transaminase: ON006_31930.
  2-Oxoglutarate <=> Succinyl-CoA. 2-Oxoglutarate + CoA + NAD+ <=> Succinyl-CoA + CO2 + NADH + H+ (R08549, EC 1.2.1.105). Catalysed by 2-oxoglutarate dehydrogenase E1 component: ON006_02620; dihydrolipoyl dehydrogenase: lpdA; 2-oxoglutarate dehydrogenase E2 component (dihydrolipoamide succinyltransferase): odhB (ON006_02625), ON006_08135.
  L-Glutamate <=> 2-Oxoglutarate. 2 L-Glutamate + NADP+ <=> L-Glutamine + 2-Oxoglutarate + NADPH + H+ (R00114, EC 1.4.1.13). Catalysed by glutamate synthase (NADPH) large chain: gltB (ON006_14825); glutamate synthase (NADPH) small chain: ON006_14830.
  L-Glutamate <=> L-Glutamyl 5-phosphate. ATP + L-Glutamate <=> ADP + L-Glutamyl 5-phosphate (R00239, EC 2.7.2.11). Catalysed by glutamate 5-kinase: proB (ON006_28800).
  N-Acetyl-L-glutamate <=> N-Acetyl-L-glutamate 5-phosphate. ATP + N-Acetyl-L-glutamate <=> ADP + N-Acetyl-L-glutamate 5-phosphate (R02649, EC 2.7.2.8). Catalysed by acetylglutamate kinase: argB (ON006_27130).
  Uroporphyrinogen I <=> Coproporphyrinogen I. Uroporphyrinogen I <=> Coproporphyrinogen I + 4 CO2 (R04972, EC 4.1.1.37). Catalysed by uroporphyrinogen decarboxylase: hemE.
  Protoporphyrin <=> Magnesium protoporphyrin. ATP + Protoporphyrin + Magnesium cation + H2O <=> ADP + Orthophosphate + Magnesium protoporphyrin + 2 H+ (R03877, EC 6.6.1.1). Catalysed by magnesium chelatase subunit D: family; magnesium chelatase subunit I: ON006_02900.
  Heme <=> Heme O. Heme + H2O + trans,trans-Farnesyl diphosphate <=> Heme O + Diphosphate (R07411, EC 2.5.1.141). Catalysed by heme o synthase: cyoE (ON006_23245).
  Heme O <=> Heme A. Heme O + H2O + 2 Acceptor <=> Heme A + 2 Reduced acceptor (R07412, EC 1.17.99.9). Catalysed by heme a synthase: ON006_23250.
  3-Phospho-D-glycerate <=> 3-Phospho-D-glyceroyl phosphate. ATP + 3-Phospho-D-glycerate <=> ADP + 3-Phospho-D-glyceroyl phosphate (R01512, EC 2.7.2.3). Catalysed by phosphoglycerate kinase: ON006_17820.
  3-Phospho-D-glycerate <=> 3-Phosphonooxypyruvate. 3-Phospho-D-glycerate + NAD+ <=> 3-Phosphonooxypyruvate + NADH + H+ (R01513, EC 1.1.1.95). Catalysed by D-3-phosphoglycerate dehydrogenase / 2-oxoglutarate reductase: ON006_07975, serA (ON006_30330).
  L-Serine <=> Pyruvate. L-Serine <=> Pyruvate + Ammonia (R00220, EC 4.3.1.17, 4.3.1.19). Catalysed by L-serine dehydratase: ON006_02650; threonine dehydratase: ilvA (ON006_24390).
  O-Phospho-L-serine <=> 3-Phosphonooxypyruvate. O-Phospho-L-serine + 2-Oxoglutarate <=> 3-Phosphonooxypyruvate + L-Glutamate (R04173, EC 2.6.1.52). Catalysed by phosphoserine aminotransferase: ON006_30335.
  L-Cystathionine <=> L-Homocysteine. L-Cystathionine + H2O <=> L-Homocysteine + Ammonia + Pyruvate (R01286, EC 4.4.1.13). Catalysed by cysteine-S-conjugate beta-lyase: ON006_26095.
  L-Homocysteine <=> L-Methionine. 5-Methyltetrahydrofolate + L-Homocysteine <=> Tetrahydrofolate + L-Methionine (R00946, EC 2.1.1.13). Catalysed by 5-methyltetrahydrofolate--homocysteine methyltransferase: metH (ON006_31430).
  2-(2'-Methylthio)ethylmalic acid <=> 3-(2'-Methylthio)ethylmalic acid (R08620, EC 4.2.1.170). Catalysed by 3-isopropylmalate/(R)-2-methylmalate dehydratase large subunit: leuC.
  2-Oxo-5-methylthiopentanoic acid <=> Homomethionine. 2-Oxo-5-methylthiopentanoic acid + L-Amino acid <=> Homomethionine + 2-Oxo acid (R08622, EC 2.6.1.-). Catalysed by branched-chain amino acid aminotransferase: ON006_22215.
  L-Homocysteine <=> L-Methionine. 5-Methyltetrahydropteroyltri-L-glutamate + L-Homocysteine <=> Tetrahydropteroyltri-L-glutamate + L-Methionine (R04405, EC 2.1.1.14). Catalysed by 5-methyltetrahydropteroyltriglutamate--homocysteine methyltransferase: metE (ON006_31365).
  D-Glycerate <=> 2-Phospho-D-glycerate. D-Glycerate + ATP <=> 2-Phospho-D-glycerate + ADP (R08572, EC 2.7.1.165). Catalysed by glycerate 2-kinase: ON006_18435.
  2-Phospho-D-glycerate <=> Phosphoenolpyruvate. 2-Phospho-D-glycerate <=> Phosphoenolpyruvate + H2O (R00658, EC 4.2.1.11). Catalysed by enolase 1/2/3: eno (ON006_28520).
  2-Phospho-D-glycerate <=> 3-Phospho-D-glycerate (R01518, EC 5.4.2.12). Catalysed by 2,3-bisphosphoglycerate-independent phosphoglycerate mutase: gpmI (ON006_28530).
  Ammonia <=> L-Glutamine. L-Glutamine + H2O <=> L-Glutamate + Ammonia (R00256, EC 6.3.5.5). Catalysed by carbamoyl-phosphate synthase large subunit: carB; carbamoyl-phosphate synthase small subunit: carA.
  L-Proline <=> (S)-1-Pyrroline-5-carboxylate. L-Proline + NAD+ <=> (S)-1-Pyrroline-5-carboxylate + NADH + H+ (R01248, EC 1.5.1.2). Catalysed by pyrroline-5-carboxylate reductase: proC (ON006_23480).
  L-Proline <=> (S)-1-Pyrroline-5-carboxylate. L-Proline + NADP+ <=> (S)-1-Pyrroline-5-carboxylate + NADPH + H+ (R01251, EC 1.5.1.2). Catalysed by pyrroline-5-carboxylate reductase: proC.
  L-Proline <=> (S)-1-Pyrroline-5-carboxylate. L-Proline + Quinone <=> (S)-1-Pyrroline-5-carboxylate + Hydroquinone (R01253, EC 1.5.5.2). Catalysed by proline dehydrogenase: ON006_12245, ON006_28625.
  ATP + Glycerol <=> ADP + sn-Glycerol 3-phosphate (R00847, EC 2.7.1.30). Catalysed by glycerol kinase: glpK (ON006_08355), glpK (ON006_25665).
  Links D-Glyceraldehyde and D-Glycerate. D-Glyceraldehyde + NAD+ + H2O <=> D-Glycerate + NADH + H+ (R01752, EC 1.2.1.3). Catalysed by aldehyde dehydrogenase (NAD+): ON006_15040.
  CDP-diacylglycerol <=> Phosphatidylserine. CDP-diacylglycerol + L-Serine <=> CMP + Phosphatidylserine (R01800, EC 2.7.8.8). Catalysed by CDP-diacylglycerol---serine O-phosphatidyltransferase: pssA (ON006_18255).
  Phosphatidylserine <=> Phosphatidylethanolamine. Phosphatidylserine <=> Phosphatidylethanolamine + CO2 (R02055, EC 4.1.1.65). Catalysed by phosphatidylserine decarboxylase: ON006_23965.
  Phosphatidate <=> CDP-diacylglycerol. CTP + Phosphatidate <=> Diphosphate + CDP-diacylglycerol (R01799, EC 2.7.7.41). Catalysed by phosphatidate cytidylyltransferase: ON006_20090.
  Phosphatidate <=> 1-Acyl-sn-glycerol 3-phosphate. Phosphatidate + CoA <=> 1-Acyl-sn-glycerol 3-phosphate + Acyl-CoA (R02241, EC 2.3.1.51). Catalysed by 1-acyl-sn-glycerol-3-phosphate acyltransferase: ON006_02285.
  Phosphatidylcholine <=> 1,2-Diacyl-sn-glycerol. Phosphatidylcholine + H2O <=> 1,2-Diacyl-sn-glycerol + Choline phosphate (R01312, EC 3.1.4.3). Catalysed by phospholipase C: ON006_08645, ON006_10845, ON006_12645.
  Phosphatidylethanolamine <=> 1,2-Diacyl-sn-glycerol. Phosphatidylethanolamine + H2O <=> 1,2-Diacyl-sn-glycerol + Ethanolamine phosphate (R02052, EC 3.1.4.3). Catalysed by phospholipase C: ON006_08645, ON006_10845, ON006_12645.
  ADP <=> ATP. ATP + NDP <=> ADP + Nucleoside triphosphate (R00331, EC 2.7.4.6). Catalysed by nucleoside-diphosphate kinase: ON006_28565.
  L-Ornithine <=> L-Glutamate 5-semialdehyde. L-Ornithine + 2-Oxoglutarate <=> L-Glutamate 5-semialdehyde + L-Glutamate (R00667, EC 2.6.1.13). Catalysed by ornithine--oxo-acid transaminase: rocD (ON006_22875).
  L-Glutamate 5-semialdehyde <=> L-Glutamyl 5-phosphate. L-Glutamate 5-semialdehyde + Orthophosphate + NADP+ <=> L-Glutamyl 5-phosphate + NADPH + H+ (R03313, EC 1.2.1.41). Catalysed by glutamate-5-semialdehyde dehydrogenase: ON006_28805.
  N-Acetyl-L-glutamate 5-semialdehyde <=> N-Acetyl-L-glutamate 5-phosphate. N-Acetyl-L-glutamate 5-semialdehyde + Orthophosphate + NADP+ <=> N-Acetyl-L-glutamate 5-phosphate + NADPH + H+ (R03443, EC 1.2.1.38). Catalysed by N-acetyl-gamma-glutamyl-phosphate reductase: argC (ON006_28765).
  N-Methylputrescine <=> 1-Methylpyrrolinium. N-Methylputrescine + Oxygen + H+ <=> 1-Methylpyrrolinium + Hydrogen peroxide + Ammonia (R04027, EC 1.4.3.21). Catalysed by primary-amine oxidase: ON006_01530, ON006_05330.

Name of this pathway: Biosynthesis of secondary metabolites - Dyadobacter pollutisoli
KEGG pathway dpf01110
